Phenylalanine, tyrosine and tryptophan biosynthesis - Streptomyces sp. CA-256286
KEGG pathway stcz00400
Organism: Streptomyces sp. CA-256286 (Prokaryotes > Bacteria > Actinomycetota > Streptomyces)
The steps and any description are KEGG's general ones. This genome's genes are matched to them by orthology.
Only part of this genome's gene assignments is listed here.
Class: Metabolism > Amino acid metabolism

Phenylalanine biosynthesis, chorismate => phenylpyruvate => phenylalanine (module M00024, partly present):
1) Chorismate <=> Prephenate (R01715, EC 5.4.99.5). Catalysed by chorismate mutase: aroH_1 (JHY03_12180), aroH_2 (JHY03_55450).
2) Prephenate => Phenylpyruvate. Prephenate <=> Phenylpyruvate + H2O + CO2 (R01373, EC 4.2.1.51). Catalysed by prephenate dehydratase: JHY03_34980.
3) Phenylpyruvate <=> L-Phenylalanine. Reaction R00694.

Further reactions:
* Phosphoenolpyruvate + D-Erythrose 4-phosphate => 2-Dehydro-3-deoxy-D-arabino-heptonate 7-phosphate. Phosphoenolpyruvate + D-Erythrose 4-phosphate + H2O <=> 2-Dehydro-3-deoxy-D-arabino-heptonate 7-phosphate + Orthophosphate (R01826, EC 2.5.1.54). Catalysed by 3-deoxy-7-phosphoheptulonate synthase: JHY03_55460.
* 3-Dehydroquinate <=> 3-Dehydroshikimate. 3-Dehydroquinate <=> 3-Dehydroshikimate + H2O (R03084, EC 4.2.1.10). Catalysed by 3-dehydroquinate dehydratase II: aroQ (JHY03_09210).
* 5-O-(1-Carboxyvinyl)-3-phosphoshikimate => Chorismate. 5-O-(1-Carboxyvinyl)-3-phosphoshikimate <=> Chorismate + Orthophosphate (R01714, EC 4.2.3.5). Catalysed by chorismate synthase: aroC (JHY03_09230).
* Indoleglycerol phosphate <=> L-Tryptophan. L-Serine + Indoleglycerol phosphate <=> L-Tryptophan + D-Glyceraldehyde 3-phosphate + H2O (R02722, EC 4.2.1.20). Catalysed by tryptophan synthase alpha chain: JHY03_15110.
* L-Arogenate => L-Phenylalanine. L-Arogenate <=> L-Phenylalanine + H2O + CO2 (R00691, EC 4.2.1.51). Catalysed by prephenate dehydratase: JHY03_34980.
* Indoleglycerol phosphate <=> Indole. Indoleglycerol phosphate <=> Indole + D-Glyceraldehyde 3-phosphate (R02340, EC 4.2.1.20). Catalysed by tryptophan synthase alpha chain: JHY03_15110.
* Indole => L-Tryptophan. L-Serine + Indole <=> L-Tryptophan + H2O (R00674, EC 4.2.1.20). Catalysed by tryptophan synthase alpha chain: JHY03_15110.
